Fructose and mannose metabolism, Amino sugar and nucleotide sugar metabolism in an organism or community that the file does not name
Subsystem of Automatically generated from KEGG database (eljungqvist/eciGEL), a genome-scale metabolic model of an organism or community that the file does not name. It holds 9 reactions and 4 genes.

1. GDP-D-mannose:NAD+ 6-oxidoreductase (R00880), EC 1.1.1.132
   H2O + 2 NAD+ + GDP-mannose + 0.761827 prot_AKU27409.1 => 2 NADH + 3 H+ + GDP-D-mannuronate  (cytosol)
   Genes: IB49_14525
   Note: Included by getKEGGModelForOrganism (using HMMs)

2. GTP:alpha-D-mannose-1-phosphate guanylyltransferase (R00885_EXP_1), EC 2.7.7.13
   GTP + H+ + D-Mannose 1-phosphate + 0.180023 prot_AKU27058.1 => Diphosphate + GDP-mannose  (cytosol)
   Genes: IB49_12180
   Note: Included by getKEGGModelForOrganism (using HMMs)

3. GTP:alpha-D-mannose-1-phosphate guanylyltransferase (reversible) (R00885_REV_EXP_1), EC 2.7.7.13
   Diphosphate + GDP-mannose + 0.205833 prot_AKU27058.1 => GTP + H+ + D-Mannose 1-phosphate  (cytosol)
   Genes: IB49_12180
   Note: Included by getKEGGModelForOrganism (using HMMs)

4. GTP:alpha-D-mannose-1-phosphate guanylyltransferase (R00885_EXP_2), EC 2.7.7.13
   GTP + H+ + D-Mannose 1-phosphate + 1.14506 prot_AKU26570.1 => Diphosphate + GDP-mannose  (cytosol)
   Genes: IB49_09090
   Note: Included by getKEGGModelForOrganism (using HMMs)

5. GTP:alpha-D-mannose-1-phosphate guanylyltransferase (reversible) (R00885_REV_EXP_2), EC 2.7.7.13
   Diphosphate + GDP-mannose + 0.29606 prot_AKU26570.1 => GTP + H+ + D-Mannose 1-phosphate  (cytosol)
   Genes: IB49_09090
   Note: Included by getKEGGModelForOrganism (using HMMs)

6. D-mannose 6-phosphate 1,6-phosphomutase (reversible) (R01818_REV_EXP_1), EC 5.4.2.8
   D-Mannose 1-phosphate + 0.097832 prot_AKU27058.1 => D-Mannose 6-phosphate  (cytosol)
   Genes: IB49_12180
   Note: Included by getKEGGModelForOrganism (using HMMs)

7. D-mannose 6-phosphate 1,6-phosphomutase (R01818_EXP_1), EC 5.4.2.8
   D-Mannose 6-phosphate + 0.254657 prot_AKU27058.1 => D-Mannose 1-phosphate  (cytosol)
   Genes: IB49_12180
   Note: Included by getKEGGModelForOrganism (using HMMs)

8. D-mannose 6-phosphate 1,6-phosphomutase (reversible) (R01818_REV_EXP_2), EC 5.4.2.8
   D-Mannose 1-phosphate + 1.4272 prot_AKU27061.1 => D-Mannose 6-phosphate  (cytosol)
   Genes: IB49_12195
   Note: Included by getKEGGModelForOrganism (using HMMs)

9. D-mannose 6-phosphate 1,6-phosphomutase (R01818_EXP_2), EC 5.4.2.8
   D-Mannose 6-phosphate + 0.23139 prot_AKU27061.1 => D-Mannose 1-phosphate  (cytosol)
   Genes: IB49_12195
   Note: Included by getKEGGModelForOrganism (using HMMs)